Methionine and cysteine metabolism in Homo sapiens
Subsystem of Recon4_OVCA (SysBioChalmers/EnzymeConstrained_humanModels), a genome-scale metabolic model of Homo sapiens. It holds 3 reactions and 5 genes.

- H+ + mercaptopyruvate + sulfite → H2S2O3 + pyruvate in the cytosol. 3-Mercaptopyruvate:Cyanide Sulfurtransferase (EC 2.8.1.2), encoded by MPST or TST. PMID 1953758, 851908.
- cysteine + H2O ⇌ H+ + H2S + NH4+ + pyruvate in the cytosol. L-Cysteine L-Homocysteine-Lyase (Deaminating) (EC 4.4.1.1), encoded by CTH. PMID 10212249, 629532.
- H+ + H2S + serine → cysteine + H2O in the cytosol. L-Serine Hydro-Lyase (Adding Homocysteine) (EC 4.2.1.22), encoded by CBS or LOC102724560. PMID 681363.

Genes: CTH, CBS, LOC102724560, MPST, TST